A KEGG organism pathway
Organism: Sphingorhabdus sp. SMR4y (Prokaryotes > Bacteria > Alphaproteobacteria > Sphingorhabdus) (part 1 of 2)
Projected from a reference pathway through KEGG orthologs, so not all of it need apply to this organism.

Reaction sequence 1 (genes listed for only part of it)
Step 1: GTP => Formamidopyrimidine nucleoside triphosphate. GTP + H2O <=> Formamidopyrimidine nucleoside triphosphate (R00428, EC 3.5.4.16). Catalysed by GTP cyclohydrolase IA: folE (SPHFLASMR4Y_00928).
Step 2: Formamidopyrimidine nucleoside triphosphate => 2,5-Diaminopyrimidine nucleoside triphosphate. Formamidopyrimidine nucleoside triphosphate + H2O <=> 2,5-Diaminopyrimidine nucleoside triphosphate + Formate (R05046, EC 3.5.4.16). Catalysed by GTP cyclohydrolase IA: folE.
Step 3: 2,5-Diaminopyrimidine nucleoside triphosphate <=> 2,5-Diamino-6-(5'-triphosphoryl-3',4'-trihydroxy-2'-oxopentyl)-amino-4-oxopyrimidine (R05048, EC 3.5.4.16). Catalysed by GTP cyclohydrolase IA: folE.
Step 4: 2,5-Diamino-6-(5'-triphosphoryl-3',4'-trihydroxy-2'-oxopentyl)-amino-4-oxopyrimidine => 7,8-Dihydroneopterin 3'-triphosphate. 7,8-Dihydroneopterin 3'-triphosphate + H2O <=> 2,5-Diamino-6-(5'-triphosphoryl-3',4'-trihydroxy-2'-oxopentyl)-amino-4-oxopyrimidine (R04639, EC 3.5.4.16). Catalysed by GTP cyclohydrolase IA: folE.
Step 5: 7,8-Dihydroneopterin 3'-triphosphate => Dihydroneopterin phosphate. Reaction R04638. No gene is listed for this step.
Step 6: Dihydroneopterin phosphate => 7,8-Dihydroneopterin. Reaction R04621. No gene is listed for this step.
- Alternative to steps 5-6: 7,8-Dihydroneopterin 3'-triphosphate => 7,8-Dihydroneopterin. 7,8-Dihydroneopterin 3'-triphosphate + 3 H2O <=> 7,8-Dihydroneopterin + 3 Orthophosphate (R04620, EC 3.1.3.1). Catalysed by alkaline phosphatase D: pld (SPHFLASMR4Y_03139).
Step 7: 7,8-Dihydroneopterin => 6-(Hydroxymethyl)-7,8-dihydropterin. 7,8-Dihydroneopterin <=> Glycolaldehyde + 6-(Hydroxymethyl)-7,8-dihydropterin (R03504, EC 4.1.2.25). Catalysed by 7,8-dihydroneopterin aldolase/epimerase/oxygenase: SPHFLASMR4Y_03054.
Step 8: 6-(Hydroxymethyl)-7,8-dihydropterin => 6-Hydroxymethyl-7,8-dihydropterin diphosphate. ATP + 6-(Hydroxymethyl)-7,8-dihydropterin <=> AMP + 6-Hydroxymethyl-7,8-dihydropterin diphosphate (R03503, EC 2.7.6.3). Catalysed by 2-amino-4-hydroxy-6-hydroxymethyldihydropteridine diphosphokinase: folK (SPHFLASMR4Y_00435).
Step 9: From the product of step 7: 6-(Hydroxymethyl)-7,8-dihydropterin => Dihydropteroate. 6-(Hydroxymethyl)-7,8-dihydropterin + 4-Aminobenzoate <=> Dihydropteroate + H2O (R03066, EC 2.5.1.15). Catalysed by dihydropteroate synthase: folP (SPHFLASMR4Y_00641).
Step 10: From the product of step 8: 6-Hydroxymethyl-7,8-dihydropterin diphosphate => Dihydropteroate. 6-Hydroxymethyl-7,8-dihydropterin diphosphate + 4-Aminobenzoate <=> Diphosphate + Dihydropteroate (R03067, EC 2.5.1.15). Catalysed by dihydropteroate synthase: folP.
Step 11: Dihydropteroate => Dihydrofolate. ATP + Dihydropteroate + L-Glutamate <=> ADP + Orthophosphate + Dihydrofolate (R02237, EC 6.3.2.12, 6.3.2.17). Catalysed by dihydrofolate synthase / folylpolyglutamate synthase: folC (SPHFLASMR4Y_01207).
Step 12: Dihydrofolate <=> Tetrahydrofolate. Tetrahydrofolate + NAD+ <=> Dihydrofolate + NADH + H+ (R00936, EC 1.5.1.3). Catalysed by dihydrofolate reductase: dhfrIII (SPHFLASMR4Y_01534). Alternatively: Tetrahydrofolate + NADP+ <=> Dihydrofolate + NADPH + H+ (R00939, EC 1.5.1.3). Catalysed by dihydrofolate reductase: dhfrIII.

Reaction sequence 2
Step 1: UMP <=> UDP. ATP + UMP <=> ADP + UDP (R00158, EC 2.7.4.22). Catalysed by uridylate kinase: pyrH (SPHFLASMR4Y_01297).
Step 2: UDP <=> UTP. ATP + UDP <=> ADP + UTP (R00156, EC 2.7.4.6). Catalysed by nucleoside-diphosphate kinase: ndk (SPHFLASMR4Y_01337).
Step 3: UTP => CTP. ATP + UTP + Ammonia <=> ADP + Orthophosphate + CTP (R00571, EC 6.3.4.2). Catalysed by CTP synthase: pyrG (SPHFLASMR4Y_01077). Alternatively: ATP + UTP + L-Glutamine + H2O <=> ADP + Orthophosphate + CTP + L-Glutamate (R00573, EC 6.3.4.2). Catalysed by CTP synthase: pyrG.
Step 4: CTP <=> CDP. ATP + CDP <=> ADP + CTP (R00570, EC 2.7.4.6). Catalysed by nucleoside-diphosphate kinase: ndk.

Reaction sequence 3
Step 1: L-Aspartate => Iminoaspartate. L-Aspartate + Oxygen <=> Iminoaspartate + Hydrogen peroxide (R00481, EC 1.4.3.16). Catalysed by L-aspartate oxidase: nadB (SPHFLASMR4Y_03375).
Step 2: Iminoaspartate => Quinolinate. Quinolinate + 2 H2O + Orthophosphate <=> Iminoaspartate + Glycerone phosphate (R04292, EC 2.5.1.72). Catalysed by quinolinate synthase: nadA (SPHFLASMR4Y_03240).
Step 3: Quinolinate => Nicotinate D-ribonucleotide. Nicotinate D-ribonucleotide + Diphosphate + CO2 <=> Quinolinate + 5-Phospho-alpha-D-ribose 1-diphosphate (R03348, EC 2.4.2.19). Catalysed by nicotinate-nucleotide pyrophosphorylase (carboxylating): nadC (SPHFLASMR4Y_03243).
Step 4: Nicotinate D-ribonucleotide => Deamino-NAD+. ATP + Nicotinate D-ribonucleotide <=> Diphosphate + Deamino-NAD+ (R03005, EC 2.7.7.18). Catalysed by nicotinate-nucleotide adenylyltransferase: nadD (SPHFLASMR4Y_02512).
Step 5: Deamino-NAD+ => NAD+. ATP + Deamino-NAD+ + Ammonia <=> AMP + Diphosphate + NAD+ (R00189, EC 6.3.1.5). Catalysed by NAD+ synthase: nadE (SPHFLASMR4Y_02410).

Reaction sequence 4
Step 1: Pantothenate => D-4'-Phosphopantothenate. ATP + Pantothenate <=> ADP + D-4'-Phosphopantothenate (R03018, EC 2.7.1.33). Catalysed by type III pantothenate kinase: coaX (SPHFLASMR4Y_01105).
Step 2: D-4'-Phosphopantothenate => (R)-4'-Phosphopantothenoyl-L-cysteine. CTP + D-4'-Phosphopantothenate + L-Cysteine <=> CMP + Diphosphate + (R)-4'-Phosphopantothenoyl-L-cysteine (R04231, EC 6.3.2.5). Catalysed by phosphopantothenoylcysteine decarboxylase / phosphopantothenate---cysteine ligase: coaBC (SPHFLASMR4Y_02750).
Step 3: (R)-4'-Phosphopantothenoyl-L-cysteine => Pantetheine 4'-phosphate. (R)-4'-Phosphopantothenoyl-L-cysteine <=> Pantetheine 4'-phosphate + CO2 (R03269, EC 4.1.1.36). Catalysed by phosphopantothenoylcysteine decarboxylase / phosphopantothenate---cysteine ligase: coaBC.
Step 4: Pantetheine 4'-phosphate => Dephospho-CoA. ATP + Pantetheine 4'-phosphate <=> Diphosphate + Dephospho-CoA (R03035, EC 2.7.7.3). Catalysed by pantetheine-phosphate adenylyltransferase: coaD (SPHFLASMR4Y_01892).
Step 5: Dephospho-CoA => CoA. ATP + Dephospho-CoA <=> ADP + CoA (R00130, EC 2.7.1.24). Catalysed by dephospho-CoA kinase: coaE (SPHFLASMR4Y_02293).

Reaction sequence 5
Step 1: Pimeloyl-[acyl-carrier protein] => 8-Amino-7-oxononanoate. Pimeloyl-[acyl-carrier protein] + L-Alanine <=> 8-Amino-7-oxononanoate + Acyl-carrier protein + CO2 (R10124, EC 2.3.1.47). Catalysed by 8-amino-7-oxononanoate synthase: bioF (SPHFLASMR4Y_02268).
Step 2: New starting compound: Pimeloyl-CoA => 8-Amino-7-oxononanoate. Pimeloyl-CoA + L-Alanine <=> 8-Amino-7-oxononanoate + CoA + CO2 (R03210, EC 2.3.1.47). Catalysed by 8-amino-7-oxononanoate synthase: bioF.
Step 3: 8-Amino-7-oxononanoate => 7,8-Diaminononanoate. S-Adenosyl-L-methionine + 8-Amino-7-oxononanoate <=> S-Adenosyl-4-methylthio-2-oxobutanoate + 7,8-Diaminononanoate (R03231, EC 2.6.1.62). Catalysed by adenosylmethionine---8-amino-7-oxononanoate aminotransferase: bioA (SPHFLASMR4Y_02270).
Step 4: 7,8-Diaminononanoate => Dethiobiotin. ATP + 7,8-Diaminononanoate + CO2 <=> ADP + Orthophosphate + Dethiobiotin (R03182, EC 6.3.3.3). Catalysed by dethiobiotin synthetase: bioD1 (SPHFLASMR4Y_02269).
Step 5: Dethiobiotin => Biotin. Dethiobiotin + Sulfur donor + 2 S-Adenosyl-L-methionine + 2 e- + 2 H+ <=> Biotin + 2 L-Methionine + 2 5'-Deoxyadenosine (R01078, EC 2.8.1.6). Catalysed by biotin synthase: fbiC (SPHFLASMR4Y_00815).

Reaction sequence 6
Step 1: GTP => (8S)-3',8-Cyclo-7,8-dihydroguanosine 5'-triphosphate. GTP + S-Adenosyl-L-methionine + Reduced acceptor <=> (8S)-3',8-Cyclo-7,8-dihydroguanosine 5'-triphosphate + 5'-Deoxyadenosine + L-Methionine + Acceptor (R09394, EC 4.1.99.22). Catalysed by GTP 3',8-cyclase: moaA (SPHFLASMR4Y_01052).
Step 2: (8S)-3',8-Cyclo-7,8-dihydroguanosine 5'-triphosphate => Precursor Z. (8S)-3',8-Cyclo-7,8-dihydroguanosine 5'-triphosphate + H2O <=> Precursor Z + Diphosphate (R11372, EC 4.6.1.17). Catalysed by cyclic pyranopterin monophosphate synthase: moaC (SPHFLASMR4Y_01089).
Step 3: Precursor Z => Molybdopterin. Precursor Z + 2 Thiocarboxy-[sulfur-carrier protein] <=> Molybdopterin + 2 Sulfur-carrier protein (R09395, EC 2.8.1.12). Catalysed by molybdopterin synthase catalytic subunit: moaE (SPHFLASMR4Y_00706).
Step 4: Molybdopterin => Adenylated molybdopterin. ATP + Molybdopterin <=> Diphosphate + Adenylated molybdopterin (R09726, EC 2.7.7.75). Catalysed by molybdopterin adenylyltransferase: moaB (SPHFLASMR4Y_01068).
Step 5: Adenylated molybdopterin => Molybdoenzyme molybdenum cofactor. Adenylated molybdopterin + Molybdate <=> Molybdoenzyme molybdenum cofactor + AMP + H2O (R09735, EC 2.10.1.1). Catalysed by molybdopterin molybdotransferase: moeA (SPHFLASMR4Y_01090).

Reaction sequence 7
Step 1: IMP => N6-(1,2-Dicarboxyethyl)-AMP. GTP + IMP + L-Aspartate <=> GDP + Orthophosphate + N6-(1,2-Dicarboxyethyl)-AMP (R01135, EC 6.3.4.4). Catalysed by adenylosuccinate synthase: purA (SPHFLASMR4Y_02065).
Step 2: N6-(1,2-Dicarboxyethyl)-AMP => AMP. N6-(1,2-Dicarboxyethyl)-AMP <=> Fumarate + AMP (R01083, EC 4.3.2.2). Catalysed by adenylosuccinate lyase: purB (SPHFLASMR4Y_01200).
Step 3: AMP => ADP. ATP + AMP <=> 2 ADP (R00127, EC 2.7.4.3). Catalysed by adenylate kinase: adk (SPHFLASMR4Y_01415).
Step 4: ADP => ATP. ATP + NDP <=> ADP + Nucleoside triphosphate (R00331, EC 2.7.4.6). Catalysed by nucleoside-diphosphate kinase: ndk.

Reaction sequence 8
Step 1: Octanoyl-[acp] => [Lipoyl-carrier protein E2]-N6-octanoyl-L-lysine. Octanoyl-[acp] + Lipoyl-carrier protein E2 <=> [Lipoyl-carrier protein E2]-N6-octanoyl-L-lysine + Acyl-carrier protein (R12427, EC 2.3.1.181). Catalysed by lipoyl(octanoyl) transferase: lipB (SPHFLASMR4Y_00737).
Step 2: [Lipoyl-carrier protein E2]-N6-octanoyl-L-lysine => Enzyme N6-(dihydrolipoyl)lysine. [Lipoyl-carrier protein E2]-N6-octanoyl-L-lysine + [Fe-S] cluster scaffold protein carrying a [4Fe-4S]2+ cluster + 2 S-Adenosyl-L-methionine + 2 Reduced [2Fe-2S] ferredoxin + 8 H+ <=> Enzyme N6-(dihydrolipoyl)lysine + [Fe-S] cluster scaffold protein + 2 Hydrogen sulfide + 4 Fe2+ + 2 L-Methionine + 2 5'-Deoxyadenosine + 2 Oxidized [2Fe-2S] ferredoxin (R12423, EC 2.8.1.8). Catalysed by lipoyl synthase: lipA (SPHFLASMR4Y_00762).
Step 3: From the substrate of step 1: Octanoyl-[acp] => [Glycine cleavage system H]-N6-octanoyl-L-lysine. Octanoyl-[acp] + Glycine cleavage system H <=> [Glycine cleavage system H]-N6-octanoyl-L-lysine + Acyl-carrier protein (R12428, EC 2.3.1.181). Catalysed by lipoyl(octanoyl) transferase: lipB.
Step 4: [Glycine cleavage system H]-N6-octanoyl-L-lysine => Dihydrolipoylprotein. [Glycine cleavage system H]-N6-octanoyl-L-lysine + [Fe-S] cluster scaffold protein carrying a [4Fe-4S]2+ cluster + 2 S-Adenosyl-L-methionine + 2 Reduced [2Fe-2S] ferredoxin + 8 H+ <=> Dihydrolipoylprotein + [Fe-S] cluster scaffold protein + 2 Hydrogen sulfide + 4 Fe2+ + 2 L-Methionine + 2 5'-Deoxyadenosine + 2 Oxidized [2Fe-2S] ferredoxin (R12424, EC 2.8.1.8). Catalysed by lipoyl synthase: lipA.

Reaction sequence 9
Step 1: L-Glutamate => gamma-L-Glutamyl-L-cysteine. ATP + L-Glutamate + L-Cysteine <=> ADP + Orthophosphate + gamma-L-Glutamyl-L-cysteine (R00894, EC 6.3.2.2). Catalysed by glutamate---cysteine ligase: egtA (SPHFLASMR4Y_02806).
Step 2: gamma-L-Glutamyl-L-cysteine => Glutathione. ATP + gamma-L-Glutamyl-L-cysteine + Glycine <=> ADP + Orthophosphate + Glutathione (R00497, EC 6.3.2.3). Catalysed by glutathione synthase: gshB (SPHFLASMR4Y_00148).

Reaction sequence 10 (genes listed for only part of it)
Step 1: GTP => 2,5-Diamino-6-(5-phospho-D-ribosylamino)pyrimidin-4(3H)-one. GTP + 4 H2O <=> Formate + 2,5-Diamino-6-(5-phospho-D-ribosylamino)pyrimidin-4(3H)-one + 2 Orthophosphate (R00425, EC 3.5.4.25). Catalysed by GTP cyclohydrolase II: ribA (SPHFLASMR4Y_03341); 3,4-dihydroxy 2-butanone 4-phosphate synthase / GTP cyclohydrolase II: ribBA (SPHFLASMR4Y_02699).
Step 2: 2,5-Diamino-6-(5-phospho-D-ribosylamino)pyrimidin-4(3H)-one => 5-Amino-6-(5'-phosphoribosylamino)uracil. 2,5-Diamino-6-(5-phospho-D-ribosylamino)pyrimidin-4(3H)-one + H2O <=> 5-Amino-6-(5'-phosphoribosylamino)uracil + Ammonia (R03459, EC 3.5.4.26). Catalysed by diaminohydroxyphosphoribosylaminopyrimidine deaminase / 5-amino-6-(5-phosphoribosylamino)uracil reductase: ribD (SPHFLASMR4Y_02414).
Step 3: 5-Amino-6-(5'-phosphoribosylamino)uracil => 5-Amino-6-(5'-phospho-D-ribitylamino)uracil. 5-Amino-6-(5'-phospho-D-ribitylamino)uracil + NADP+ <=> 5-Amino-6-(5'-phosphoribosylamino)uracil + NADPH + H+ (R03458, EC 1.1.1.193). Catalysed by diaminohydroxyphosphoribosylaminopyrimidine deaminase / 5-amino-6-(5-phosphoribosylamino)uracil reductase: ribD.
Step 4: 5-Amino-6-(5'-phospho-D-ribitylamino)uracil => 5-Amino-6-(1-D-ribitylamino)uracil. Reaction R07280. No gene is listed for this step.
Step 5: New starting compound: D-Ribulose 5-phosphate => L-3,4-Dihydroxybutan-2-one 4-phosphate. D-Ribulose 5-phosphate <=> L-3,4-Dihydroxybutan-2-one 4-phosphate + Formate (R07281, EC 4.1.99.12). Catalysed by 3,4-dihydroxy 2-butanone 4-phosphate synthase / GTP cyclohydrolase II: ribBA.
Step 6: 5-Amino-6-(1-D-ribitylamino)uracil + L-3,4-Dihydroxybutan-2-one 4-phosphate => 6,7-Dimethyl-8-(D-ribityl)lumazine. 5-Amino-6-(1-D-ribitylamino)uracil + L-3,4-Dihydroxybutan-2-one 4-phosphate <=> 6,7-Dimethyl-8-(D-ribityl)lumazine + 2 H2O + Orthophosphate (R04457, EC 2.5.1.78). Catalysed by 6,7-dimethyl-8-ribityllumazine synthase: ribH1 (SPHFLASMR4Y_02698).
Step 7: 6,7-Dimethyl-8-(D-ribityl)lumazine => Riboflavin. 2 6,7-Dimethyl-8-(D-ribityl)lumazine <=> Riboflavin + 5-Amino-6-(1-D-ribitylamino)uracil (R00066, EC 2.5.1.9). Catalysed by riboflavin synthase: ribE (SPHFLASMR4Y_02415).
Step 8: Riboflavin => FMN. ATP + Riboflavin <=> ADP + FMN (R00549, EC 2.7.1.26). Catalysed by riboflavin kinase / FMN adenylyltransferase: ribF (SPHFLASMR4Y_01536).
Step 9: FMN => FAD. ATP + FMN <=> Diphosphate + FAD (R00161, EC 2.7.7.2). Catalysed by riboflavin kinase / FMN adenylyltransferase: ribF.

Reaction sequence 11 (genes listed for only part of it)
Step 1: L-Glutamate => L-Glutamyl-tRNA(Glu). tRNA(Glu) + L-Glutamate + ATP <=> L-Glutamyl-tRNA(Glu) + Diphosphate + AMP (R05578, EC 6.1.1.17). Catalysed by glutamyl-tRNA synthetase: gltX (SPHFLASMR4Y_01096), gltX1 (SPHFLASMR4Y_02411).
Step 2: L-Glutamyl-tRNA(Glu) => (S)-4-Amino-5-oxopentanoate. Reaction R04109. No gene is listed for this step.
Step 3: (S)-4-Amino-5-oxopentanoate => 5-Aminolevulinate. Reaction R02272. No gene is listed for this step.
Step 4: 5-Aminolevulinate => Porphobilinogen. 2 5-Aminolevulinate <=> Porphobilinogen + 2 H2O (R00036, EC 4.2.1.24). Catalysed by porphobilinogen synthase: hemB (SPHFLASMR4Y_02036).
Step 5: Porphobilinogen => Hydroxymethylbilane. 4 Porphobilinogen + H2O <=> Hydroxymethylbilane + 4 Ammonia (R00084, EC 2.5.1.61). Catalysed by hydroxymethylbilane synthase: hemC (SPHFLASMR4Y_01770).
Step 6: Hydroxymethylbilane => Uroporphyrinogen III. Hydroxymethylbilane <=> Uroporphyrinogen III + H2O (R03165, EC 4.2.1.75). Catalysed by uroporphyrinogen-III synthase: SPHFLASMR4Y_01769.
Step 7: Uroporphyrinogen III => Coproporphyrinogen III. Uroporphyrinogen III <=> Coproporphyrinogen III + 4 CO2 (R03197, EC 4.1.1.37). Catalysed by uroporphyrinogen decarboxylase: hemE (SPHFLASMR4Y_02297).
Step 8: Coproporphyrinogen III => Protoporphyrinogen IX. Coproporphyrinogen III + Oxygen <=> Protoporphyrinogen IX + 2 CO2 + 2 H2O (R03220, EC 1.3.3.3). Catalysed by coproporphyrinogen III oxidase: hemF (SPHFLASMR4Y_00740).
Step 9: Protoporphyrinogen IX => Protoporphyrin. Protoporphyrinogen IX + 3 Acceptor <=> Protoporphyrin + 3 Reduced acceptor (R12605, EC 1.3.99.-). Catalysed by protoporphyrinogen IX oxidase: SPHFLASMR4Y_02298.
Step 10: Protoporphyrin => Heme. Protoporphyrin + Fe2+ <=> Heme + 2 H+ (R00310, EC 4.98.1.1). Catalysed by protoporphyrin/coproporphyrin ferrochelatase: hemH (SPHFLASMR4Y_01826).

Reaction sequence 12 (genes listed for only part of it)
Step 1: Malonyl-[acyl-carrier protein] => Malonyl-[acp] methyl ester. Reaction R09543. No gene is listed for this step.
Step 2: Malonyl-[acp] methyl ester => 3-Ketoglutaryl-[acp] methyl ester. Malonyl-[acp] methyl ester + Malonyl-[acyl-carrier protein] <=> 3-Ketoglutaryl-[acp] methyl ester + CO2 + Acyl-carrier protein (R10115, EC 2.3.1.179). Catalysed by 3-oxoacyl-[acyl-carrier-protein] synthase II: fabF (SPHFLASMR4Y_00918).
Step 3: 3-Ketoglutaryl-[acp] methyl ester => 3-Hydroxyglutaryl-[acp] methyl ester. 3-Ketoglutaryl-[acp] methyl ester + NADPH + H+ <=> 3-Hydroxyglutaryl-[acp] methyl ester + NADP+ (R10116, EC 1.1.1.100). Catalysed by 3-oxoacyl-[acyl-carrier protein] reductase: benD (SPHFLASMR4Y_00162), benD (SPHFLASMR4Y_00609), benD (SPHFLASMR4Y_00920), benD (SPHFLASMR4Y_02338), benD (SPHFLASMR4Y_02352), benD (SPHFLASMR4Y_02353), benD (SPHFLASMR4Y_02590), benD (SPHFLASMR4Y_02655), benD (SPHFLASMR4Y_02662), benD (SPHFLASMR4Y_03135).
Step 4: 3-Hydroxyglutaryl-[acp] methyl ester => Enoylglutaryl-[acp] methyl ester. 3-Hydroxyglutaryl-[acp] methyl ester <=> Enoylglutaryl-[acp] methyl ester + H2O (R10117, EC 4.2.1.59). Catalysed by 3-hydroxyacyl-[acyl-carrier-protein] dehydratase: fabZ (SPHFLASMR4Y_01289).
Step 5: Enoylglutaryl-[acp] methyl ester => Glutaryl-[acp] methyl ester. Enoylglutaryl-[acp] methyl ester + NADPH + H+ <=> Glutaryl-[acp] methyl ester + NADP+ (R10118, EC 1.3.1.10). Catalysed by enoyl-[acyl-carrier protein] reductase I: fabI (SPHFLASMR4Y_02070).
Step 6: Glutaryl-[acp] methyl ester => 3-Ketopimeloyl-[acp] methyl ester. Glutaryl-[acp] methyl ester + Malonyl-[acyl-carrier protein] <=> 3-Ketopimeloyl-[acp] methyl ester + CO2 + Acyl-carrier protein (R10119, EC 2.3.1.179). Catalysed by 3-oxoacyl-[acyl-carrier-protein] synthase II: fabF.
Step 7: 3-Ketopimeloyl-[acp] methyl ester => 3-Hydroxypimeloyl-[acp] methyl ester. 3-Ketopimeloyl-[acp] methyl ester + NADPH + H+ <=> 3-Hydroxypimeloyl-[acp] methyl ester + NADP+ (R10120, EC 1.1.1.100). Catalysed by 3-oxoacyl-[acyl-carrier protein] reductase: benD.
Step 8: 3-Hydroxypimeloyl-[acp] methyl ester => Enoylpimeloyl-[acp] methyl ester. 3-Hydroxypimeloyl-[acp] methyl ester <=> Enoylpimeloyl-[acp] methyl ester + H2O (R10121, EC 4.2.1.59). Catalysed by 3-hydroxyacyl-[acyl-carrier-protein] dehydratase: fabZ.
Step 9: Enoylpimeloyl-[acp] methyl ester => Pimeloyl-[acyl-carrier protein] methyl ester. Enoylpimeloyl-[acp] methyl ester + NADPH + H+ <=> Pimeloyl-[acyl-carrier protein] methyl ester + NADP+ (R10122, EC 1.3.1.10). Catalysed by enoyl-[acyl-carrier protein] reductase I: fabI.
Step 10: Pimeloyl-[acyl-carrier protein] methyl ester => Pimeloyl-[acyl-carrier protein]. Reaction R09725. No gene is listed for this step.

Name of this pathway: Biosynthesis of cofactors - Sphingorhabdus sp. SMR4y
KEGG pathway sfla01240
Class: Pathway map
